Threonine and Lysine Metabolism in an organism or community that the file does not name
Subsystem of ModelinRefCondition_glu5sa_c (bgoli/cbmpy-dev), a genome-scale metabolic model of an organism or community that the file does not name. It holds 10 reactions.
The model file names no subsystems; reactions are grouped by the subsystem or pathway that their identifiers have in BiGG, VMH, KEGG or MetaCyc, so a group may be only a fragment of its pathway.

1. homoserine kinase, EC 2.7.1.39
   ATP + L-Homoserine => ADP + H+ + O-Phospho-L-homoserine  (cytosol)

2. threonine synthase, EC 4.2.3.1
   H2O + O-Phospho-L-homoserine => Phosphate + L-Threonine  (cytosol)

3. succinyl-diaminopimelate desuccinylase, EC 3.5.1.18
   H2O + N-Succinyl-LL-2,6-diaminoheptanedioate => LL-2,6-Diaminoheptanedioate + Succinate  (cytosol)

4. diaminopimelate epimerase, EC 5.1.1.7
   LL-2,6-Diaminoheptanedioate <=> meso-2,6-Diaminoheptanedioate  (cytosol)

5. diaminopimelate decarboxylase, EC 4.1.1.20
   H+ + meso-2,6-Diaminoheptanedioate => CO2 + L-Lysine  (cytosol)

6. lysine decarboxylase, EC 4.1.1.18
   H+ + L-Lysine => CO2 + 1,5-Diaminopentane  (cytosol)

7. succinyldiaminopimelate transaminase, EC 2.6.1.17
   2-Oxoglutarate + N-Succinyl-LL-2,6-diaminoheptanedioate <=> L-Glutamate + N-Succinyl-2-L-amino-6-oxoheptanedioate  (cytosol)

8. dihydrodipicolinate synthase
   Pyruvate + L-Aspartate 4-semialdehyde => H+ + 2 H2O + 2,3-Dihydrodipicolinate  (cytosol)

9. dihydrodipicolinate reductase (NADPH), EC 1.3.1.26
   H+ + NADPH + 2,3-Dihydrodipicolinate => NADP+ + 2,3,4,5-Tetrahydrodipicolinate  (cytosol)

10. tetrahydrodipicolinate succinylase, EC 2.3.1.117
   H2O + 2,3,4,5-Tetrahydrodipicolinate + Succinyl-CoA => CoA + N-Succinyl-2-L-amino-6-oxoheptanedioate  (cytosol)